Path2Models BMID000000142077: Taurine and hypotaurine metabolism
Organism: Clostridium saccharoperbutylacetonicum N1-4(HMT)
4 reactions and 11 genes.
The model assigns no subsystems; reactions are grouped by the KEGG pathway of their KEGG reaction, so a group may be only a fragment of its pathway. Arrows are two-way because the pipeline did not curate directions.

1. acetyl-CoA:phosphate acetyltransferase, EC 2.3.1.8
   CoA + acetyl phosphate(2-) <=> acetyl-CoA(4-) + phosphate  (intracellular)
   Genes: Cspa_c13010

2. ATP:acetate phosphotransferase, EC 2.7.2.1, 2.7.2.15
   acetyl phosphate(2-) + ADP <=> acetate + ATP  (intracellular)
   Genes: Cspa_c13020 or Cspa_c30040

3. taurine:2-oxoglutarate aminotransferase, EC 2.6.1.55
   2-oxoglutarate + taurine <=> sulfoacetaldehyde + L-glutamate  (intracellular)
   Genes: Cspa_c41400

4. L-glutamate:NAD+ oxidoreductase (deaminating), EC 1.4.1.2, 1.4.1.3, 1.4.1.4
   H2O + NAD(+) + L-glutamate <=> H(+) + NADH(2-) + NH4(+) + 2-oxoglutarate  (intracellular)
   Genes: Cspa_c27850 or Cspa_c33480 or Cspa_c35220 or Cspa_c37330 or Cspa_c44300 or Cspa_c45970 or Cspa_c50700